Selenoamino acid metabolism in Enterococcus faecalis Fly1
Subsystem of AGORA2 Enterococcus faecalis Fly1, a genome-scale metabolic model of Enterococcus faecalis Fly1, version 2.01. It holds 5 reactions and 6 genes.

reaction | equation | compartment | EC | gene rule | PMID
HMR_7137: Cystathionine Gamma-Lyase | H2O + selenomethionine <=> 2-Oxobutanoate + Methaneselenol + Ammonium | cytosol | 4.4.1.1 | 565649.5.357.peg | -
SEAHCYSHYD: Se-Adenosylselenohomocysteine Hydrolase | H2O + Se-Adenosylselenohomocysteine => Adenosine + Selenohomocysteine | cytosol | 3.3.1.1 | WP_002375480.1 | -
SELCYSTS: Selanocystathionine Beta-Synthase | Selenohomocysteine + L-serine => H2O + Selenocystathionine | cytosol | 4.2.1.22 | EFKG_RS06100 | -
SELNPS: Selenophosphate Synthase | ATP + H2O + Selenide => AMP + phosphate + Selenophosphate | cytosol | 2.7.9.3 | EFKG_RS11205 | -
SELCYSS: selenocysteine synthase | Selenophosphate + L-Seryl-tRNA(Sec) => H+ + phosphate + L-Selenocysteinyl-tRNA(Sec) | cytosol | 2.9.1.1 | EFKG_RS10965 or WP_025186670.1 | -

Genes: 565649.5.357.peg, WP_002375480.1, EFKG_RS10965, WP_025186670.1, EFKG_RS06100, EFKG_RS11205